One subsystem of BL7 (wtscott31/megasphaera-mjr8396c-gem), a genome-scale metabolic model of an organism or community that the file does not name: 18 reactions and 13 genes.

reaction | equation | compartment | EC | gene rule | PMID
2-phospho-D-glycerate hydro-lyase (phosphoenolpyruvate-forming) | 2-Phospho-D-glycerate <=> H2O + Phosphoenolpyruvate | cytosol | 4.2.1.11 | APHX01000005_1_33 | -
ATP:pyruvate 2-O-phosphotransferase | H+ + ADP + Phosphoenolpyruvate => Pyruvate + ATP | cytosol | 2.7.1.40 | APHX01000015_1_1 or APHX01000095_1_1 | -
2-dehydro-3-deoxy-D-galactonate-6-phosphate D-glyceraldehyde-3-phosphate-lyase (pyruvate-forming) | 2-Dehydro-3-deoxy-D-galactonate 6-phosphate <=> Pyruvate + Glyceraldehyde3-phosphate | cytosol | 4.1.2.55, 4.1.2.14 | - | -
2-dehydro-3-deoxy-D-gluconate-6-phosphate D-glyceraldehyde-3-phosphate-lyase | 2-Keto-3-deoxy-6-phosphogluconate <=> Pyruvate + Glyceraldehyde3-phosphate | cytosol | 4.1.2.55, 4.1.2.14 | - | -
D-4-Hydroxy-2-oxoglutarate glyoxylate-lyase | (2R)-2-hydroxy-4-oxopentanedioate <=> Pyruvate + Glyoxalate | cytosol | 4.1.1.112 | APHX01000032_1_10 or APHX01000042_1_20 or APHX01000048_1_1 | -
D-glyceraldehyde 3-phosphate:NADP+ oxidoreductase | H2O + NADP + Glyceraldehyde3-phosphate => 2 H+ + NADPH + 3-Phosphoglycerate | cytosol | 1.2.1.9 | APHX01000023_1_130 or APHX01000023_1_75 | -
2-Phospho-D-glycerate 2,3-phosphomutase | 2-Phospho-D-glycerate <=> 3-Phosphoglycerate | cytosol | 5.4.2.12 | APHX01000049_1_21 | -
GTP:pyruvate 2-O-phosphotransferase | H+ + Phosphoenolpyruvate + GDP => Pyruvate + GTP | cytosol | 2.7.1.40 | APHX01000015_1_1 or APHX01000095_1_1 | -
CTP:pyruvate 2-O-phosphotransferase | H+ + Phosphoenolpyruvate + CDP => Pyruvate + CTP | cytosol | 2.7.1.40 | APHX01000015_1_1 or APHX01000095_1_1 | -
UTP:pyruvate 2-O-phosphotransferase | H+ + UDP + Phosphoenolpyruvate => Pyruvate + UTP | cytosol | 2.7.1.40 | APHX01000015_1_1 or APHX01000095_1_1 | -
ITP:pyruvate 2-O-phosphotransferase | H+ + Phosphoenolpyruvate + IDP => Pyruvate + ITP | cytosol | 2.7.1.40 | APHX01000015_1_1 or APHX01000095_1_1 | -
dATP:pyruvate 2-O-phosphotransferase | H+ + Phosphoenolpyruvate + dADP => Pyruvate + dATP | cytosol | 2.7.1.40 | APHX01000015_1_1 or APHX01000095_1_1 | -
dGTP:pyruvate 2-O-phosphotransferase | H+ + Phosphoenolpyruvate + dGDP => Pyruvate + dGTP | cytosol | 2.7.1.40 | APHX01000015_1_1 or APHX01000095_1_1 | -
NTP:pyruvate O2-phosphotransferase | H+ + Phosphoenolpyruvate + NDP => Pyruvate + NTP | cytosol | 2.7.1.40 | APHX01000015_1_1 or APHX01000095_1_1 | -
D-gluconate hydro-lyase (2-dehydro-3-deoxy-D-gluconate-forming) | GLCN => H2O + 2-keto-3-deoxygluconate | cytosol | 4.2.1.140, 4.2.1.39 | APHX01000001_1_16 | -
ATP:2-dehydro-3-deoxy-D-gluconate 6-phosphotransferase | ATP + 2-keto-3-deoxygluconate => H+ + ADP + 2-Keto-3-deoxy-6-phosphogluconate | cytosol | 2.7.1.178, 2.7.1.45 | APHX01000078_1_9 or APHX01000140_1_2 or APHX01000147_1_1 | -
ATP:2-dehydro-3-deoxy-D-gluconate 6-phosphotransferase | ATP + 2-keto-3-deoxygluconate => H+ + ADP + 2-Dehydro-3-deoxy-D-galactonate 6-phosphate | cytosol | 2.7.1.178, 2.7.1.45 | APHX01000078_1_9 or APHX01000140_1_2 or APHX01000147_1_1 | -
3-Phospho-D-erythronate hydro-lyase | 3-Phospho-D-erythronate <=> H2O + Phosphoenol-4-deoxy-3-tetrulosonate | cytosol | 4.2.1.11 | APHX01000005_1_33 | -

Genes: APHX01000015_1_1, APHX01000095_1_1, APHX01000005_1_33, APHX01000023_1_130, APHX01000023_1_75, APHX01000049_1_21, APHX01000001_1_16, APHX01000078_1_9, APHX01000140_1_2, APHX01000147_1_1, APHX01000032_1_10, APHX01000042_1_20, APHX01000048_1_1

Subsystem: Entner-Doudoroff pathway III (semi-phosphorylative)